Biosynthesis of amino acids - Mycolicibacterium rhodesiae
KEGG pathway mrh01230
Organism: Mycolicibacterium rhodesiae (Prokaryotes > Bacteria > Actinomycetota > Mycolicibacterium)
Genes are placed on KEGG's reference pathway by orthology. The organism may not use every step.
Class: Pathway map

This map presents a modular architecture of the biosynthesis pathways of twenty amino acids, which may be viewed as consisting of the core part and its extensions. The core part is the KEGG module for conversion of three-carbon compounds from glyceraldehyde-3P to pyruvate, together with the pathways around serine and glycine. This KEGG module is the most conserved one in the KEGG MODULE database and is found in almost all the completely sequenced genomes. The extensions are the pathways containing the reaction modules RM001, RM033, RM032, and RM002 for biosynthesis of branched-chain amino acids (left) and basic amino acids (bottom), and the pathways for biosynthesis of histidine and aromatic amino acids (top right). It is interesting to note that the so-called essential amino acids that cannot be synthesized in human and other organisms generally appear in these extensions. Furthermore, the bottom extension of basic amino acids appears to be most divergent containing multiple pathways for lysine biosynthesis and multiple gene sets for arginine biosynthesis.

Valine/isoleucine biosynthesis, pyruvate => valine / 2-oxobutanoate => isoleucine (module M00019, complete in this genome):
Step 1: Pyruvate => (S)-2-Acetolactate. (S)-2-Acetolactate + CO2 <=> 2 Pyruvate (R00226, EC 2.2.1.6). Catalysed by acetolactate synthase I/II/III large subunit: MycrhN_0652, MycrhN_2722, MycrhN_5929; acetolactate synthase I/III small subunit: MycrhN_5928.
Step 2: (S)-2-Acetolactate <=> 3-Hydroxy-3-methyl-2-oxobutanoic acid (R05071, EC 1.1.1.86). Catalysed by ketol-acid reductoisomerase: MycrhN_5927.
Step 3: 3-Hydroxy-3-methyl-2-oxobutanoic acid => (R)-2,3-Dihydroxy-3-methylbutanoate. (R)-2,3-Dihydroxy-3-methylbutanoate + NADP+ <=> 3-Hydroxy-3-methyl-2-oxobutanoic acid + NADPH + H+ (R04440, EC 1.1.1.86). Catalysed by ketol-acid reductoisomerase: MycrhN_5927.
- Alternative to steps 2-3: (S)-2-Acetolactate => (R)-2,3-Dihydroxy-3-methylbutanoate. (R)-2,3-Dihydroxy-3-methylbutanoate + NADP+ <=> (S)-2-Acetolactate + NADPH + H+ (R04439, EC 1.1.1.86). Catalysed by ketol-acid reductoisomerase: MycrhN_5927.
Step 4: (R)-2,3-Dihydroxy-3-methylbutanoate => 3-Methyl-2-oxobutanoic acid. (R)-2,3-Dihydroxy-3-methylbutanoate <=> 3-Methyl-2-oxobutanoic acid + H2O (R04441, EC 4.2.1.9). Catalysed by dihydroxy-acid dehydratase: MycrhN_1554.
Step 5: 3-Methyl-2-oxobutanoic acid <=> L-Valine. L-Valine + 2-Oxoglutarate <=> 3-Methyl-2-oxobutanoic acid + L-Glutamate (R01214, EC 2.6.1.42). Catalysed by branched-chain amino acid aminotransferase: MycrhN_2394, MycrhN_4498.
Step 6: New starting compound: 2-Oxobutanoate => (S)-2-Aceto-2-hydroxybutanoate. Pyruvate + 2-Oxobutanoate <=> (S)-2-Aceto-2-hydroxybutanoate + CO2 (R08648, EC 2.2.1.6). Catalysed by acetolactate synthase I/II/III large subunit: MycrhN_0652, MycrhN_2722, MycrhN_5929; acetolactate synthase I/III small subunit: MycrhN_5928.
Step 7: (S)-2-Aceto-2-hydroxybutanoate <=> (R)-3-Hydroxy-3-methyl-2-oxopentanoate (R05069, EC 1.1.1.86). Catalysed by ketol-acid reductoisomerase: MycrhN_5927.
Step 8: (R)-3-Hydroxy-3-methyl-2-oxopentanoate => (R)-2,3-Dihydroxy-3-methylpentanoate. (R)-2,3-Dihydroxy-3-methylpentanoate + NADP+ <=> (R)-3-Hydroxy-3-methyl-2-oxopentanoate + NADPH + H+ (R05068, EC 1.1.1.86). Catalysed by ketol-acid reductoisomerase: MycrhN_5927.
Step 9: (R)-2,3-Dihydroxy-3-methylpentanoate => (S)-3-Methyl-2-oxopentanoic acid. (R)-2,3-Dihydroxy-3-methylpentanoate <=> (S)-3-Methyl-2-oxopentanoic acid + H2O (R05070, EC 4.2.1.9). Catalysed by dihydroxy-acid dehydratase: MycrhN_1554.
Step 10: (S)-3-Methyl-2-oxopentanoic acid <=> L-Isoleucine. L-Isoleucine + 2-Oxoglutarate <=> (S)-3-Methyl-2-oxopentanoic acid + L-Glutamate (R02199, EC 2.6.1.42). Catalysed by branched-chain amino acid aminotransferase: MycrhN_2394, MycrhN_4498.

Lysine biosynthesis, succinyl-DAP pathway, aspartate => lysine (module M00016, complete in this genome):
Step 1: L-Aspartate => 4-Phospho-L-aspartate. ATP + L-Aspartate <=> ADP + 4-Phospho-L-aspartate (R00480, EC 2.7.2.4). Catalysed by aspartate kinase: MycrhN_2086.
Step 2: 4-Phospho-L-aspartate => L-Aspartate 4-semialdehyde. L-Aspartate 4-semialdehyde + Orthophosphate + NADP+ <=> 4-Phospho-L-aspartate + NADPH + H+ (R02291, EC 1.2.1.11). Catalysed by aspartate-semialdehyde dehydrogenase: MycrhN_2087.
Step 3: L-Aspartate 4-semialdehyde => (2S,4S)-4-Hydroxy-2,3,4,5-tetrahydrodipicolinate. L-Aspartate 4-semialdehyde + Pyruvate <=> (2S,4S)-4-Hydroxy-2,3,4,5-tetrahydrodipicolinate + H2O (R10147, EC 4.3.3.7). Catalysed by 4-hydroxy-tetrahydrodipicolinate synthase: MycrhN_3210, MycrhN_5632, MycrhN_5818.
Step 4: (2S,4S)-4-Hydroxy-2,3,4,5-tetrahydrodipicolinate => 2,3,4,5-Tetrahydrodipicolinate. 2,3,4,5-Tetrahydrodipicolinate + NAD+ + H2O <=> (2S,4S)-4-Hydroxy-2,3,4,5-tetrahydrodipicolinate + NADH + H+ (R04198, EC 1.17.1.8). Catalysed by 4-hydroxy-tetrahydrodipicolinate reductase: MycrhN_5646, MycrhN_6096. Alternatively: 2,3,4,5-Tetrahydrodipicolinate + NADP+ + H2O <=> (2S,4S)-4-Hydroxy-2,3,4,5-tetrahydrodipicolinate + NADPH + H+ (R04199, EC 1.17.1.8). Catalysed by 4-hydroxy-tetrahydrodipicolinate reductase: MycrhN_5646, MycrhN_6096.
Step 5: 2,3,4,5-Tetrahydrodipicolinate => N-Succinyl-2-L-amino-6-oxoheptanedioate. Succinyl-CoA + 2,3,4,5-Tetrahydrodipicolinate + H2O <=> CoA + N-Succinyl-2-L-amino-6-oxoheptanedioate (R04365, EC 2.3.1.117). Catalysed by 2,3,4,5-tetrahydropyridine-2,6-dicarboxylate N-succinyltransferase: MycrhN_3669.
Step 6: N-Succinyl-2-L-amino-6-oxoheptanedioate => N-Succinyl-LL-2,6-diaminoheptanedioate. N-Succinyl-LL-2,6-diaminoheptanedioate + 2-Oxoglutarate <=> N-Succinyl-2-L-amino-6-oxoheptanedioate + L-Glutamate (R04475, EC 2.6.1.17). Catalysed by acetylornithine/N-succinyldiaminopimelate aminotransferase: MycrhN_4663; N-succinyldiaminopimelate aminotransferase: MycrhN_2614.
Step 7: N-Succinyl-LL-2,6-diaminoheptanedioate => LL-2,6-Diaminoheptanedioate. N-Succinyl-LL-2,6-diaminoheptanedioate + H2O <=> Succinate + LL-2,6-Diaminoheptanedioate (R02734, EC 3.5.1.18). Catalysed by succinyl-diaminopimelate desuccinylase: MycrhN_3670.
Step 8: LL-2,6-Diaminoheptanedioate <=> meso-2,6-Diaminoheptanedioate (R02735, EC 5.1.1.7). Catalysed by diaminopimelate epimerase: MycrhN_5589.
Step 9: meso-2,6-Diaminoheptanedioate => L-Lysine. meso-2,6-Diaminoheptanedioate <=> L-Lysine + CO2 (R00451, EC 4.1.1.20). Catalysed by diaminopimelate decarboxylase: MycrhN_3816, MycrhN_4786.

Histidine biosynthesis, PRPP => histidine (module M00026, complete in this genome):
Step 1: 5-Phospho-alpha-D-ribose 1-diphosphate => 1-(5-Phospho-D-ribosyl)-ATP. 1-(5-Phospho-D-ribosyl)-ATP + Diphosphate <=> ATP + 5-Phospho-alpha-D-ribose 1-diphosphate (R01071, EC 2.4.2.17). Catalysed by ATP phosphoribosyltransferase: MycrhN_5121.
Step 2: 1-(5-Phospho-D-ribosyl)-ATP => Phosphoribosyl-AMP. 1-(5-Phospho-D-ribosyl)-ATP + H2O <=> Phosphoribosyl-AMP + Diphosphate (R04035, EC 3.6.1.31). Catalysed by phosphoribosyl-ATP pyrophosphohydrolase: MycrhN_5122.
Step 3: Phosphoribosyl-AMP => 5-(5-Phospho-D-ribosylaminoformimino)-1-(5-phosphoribosyl)-imidazole-4-carboxamide. Phosphoribosyl-AMP + H2O <=> 5-(5-Phospho-D-ribosylaminoformimino)-1-(5-phosphoribosyl)-imidazole-4-carboxamide (R04037, EC 3.5.4.19). Catalysed by phosphoribosyl-AMP cyclohydrolase: MycrhN_5215.
Step 4: 5-(5-Phospho-D-ribosylaminoformimino)-1-(5-phosphoribosyl)-imidazole-4-carboxamide <=> N-(5'-Phospho-D-1'-ribulosylformimino)-5-amino-1-(5''-phospho-D-ribosyl)-4-imidazolecarboxamide (R04640, EC 5.3.1.16). Catalysed by phosphoribosyl isomerase A: MycrhN_5218.
Step 5: N-(5'-Phospho-D-1'-ribulosylformimino)-5-amino-1-(5''-phospho-D-ribosyl)-4-imidazolecarboxamide => D-erythro-1-(Imidazol-4-yl)glycerol 3-phosphate. N-(5'-Phospho-D-1'-ribulosylformimino)-5-amino-1-(5''-phospho-D-ribosyl)-4-imidazolecarboxamide + L-Glutamine <=> D-erythro-1-(Imidazol-4-yl)glycerol 3-phosphate + 1-(5'-Phosphoribosyl)-5-amino-4-imidazolecarboxamide + L-Glutamate (R04558, EC 4.3.2.10). Catalysed by imidazole glycerol-phosphate synthase subunit HisF: MycrhN_5216; imidazole glycerol-phosphate synthase subunit HisH: MycrhN_5219.
Step 6: D-erythro-1-(Imidazol-4-yl)glycerol 3-phosphate => 3-(Imidazol-4-yl)-2-oxopropyl phosphate. D-erythro-1-(Imidazol-4-yl)glycerol 3-phosphate <=> 3-(Imidazol-4-yl)-2-oxopropyl phosphate + H2O (R03457, EC 4.2.1.19). Catalysed by imidazoleglycerol-phosphate dehydratase: MycrhN_5220.
Step 7: 3-(Imidazol-4-yl)-2-oxopropyl phosphate => L-Histidinol phosphate. L-Histidinol phosphate + 2-Oxoglutarate <=> 3-(Imidazol-4-yl)-2-oxopropyl phosphate + L-Glutamate (R03243, EC 2.6.1.9). Catalysed by histidinol-phosphate aminotransferase: MycrhN_0649, MycrhN_1980, MycrhN_4453, MycrhN_5221.
Step 8: L-Histidinol phosphate => L-Histidinol. L-Histidinol phosphate + H2O <=> L-Histidinol + Orthophosphate (R03013, EC 3.1.3.15). Catalysed by histidinol-phosphatase: MycrhN_0224.
Step 9: L-Histidinol => L-Histidinal. L-Histidinol + NAD+ <=> L-Histidinal + NADH + H+ (R03012, EC 1.1.1.23). Catalysed by histidinol dehydrogenase: MycrhN_5222.
Step 10: L-Histidinal => L-Histidine. L-Histidinal + H2O + NAD+ <=> L-Histidine + NADH + H+ (R01163, EC 1.1.1.23). Catalysed by histidinol dehydrogenase: MycrhN_5222.

Shikimate pathway, phosphoenolpyruvate + erythrose-4P => chorismate (module M00022, complete in this genome):
Step 1: Phosphoenolpyruvate + D-Erythrose 4-phosphate => 2-Dehydro-3-deoxy-D-arabino-heptonate 7-phosphate. Phosphoenolpyruvate + D-Erythrose 4-phosphate + H2O <=> 2-Dehydro-3-deoxy-D-arabino-heptonate 7-phosphate + Orthophosphate (R01826, EC 2.5.1.54). Catalysed by 3-deoxy-7-phosphoheptulonate synthase: MycrhN_4534; 3-deoxy-7-phosphoheptulonate synthase: MycrhN_2391.
Step 2: 2-Dehydro-3-deoxy-D-arabino-heptonate 7-phosphate => 3-Dehydroquinate. 2-Dehydro-3-deoxy-D-arabino-heptonate 7-phosphate <=> 3-Dehydroquinate + Orthophosphate (R03083, EC 4.2.3.4). Catalysed by 3-dehydroquinate synthase: MycrhN_5391.
Step 3: 3-Dehydroquinate => 3-Dehydroshikimate. 3-Dehydroquinate <=> 3-Dehydroshikimate + H2O (R03084, EC 4.2.1.10). Catalysed by 3-dehydroquinate dehydratase II: MycrhN_5390.
Step 4: 3-Dehydroshikimate => Shikimate. Shikimate + NADP+ <=> 3-Dehydroshikimate + NADPH + H+ (R02413, EC 1.1.1.25). Catalysed by shikimate dehydrogenase: MycrhN_3377.
Step 5: Shikimate => Shikimate 3-phosphate. ATP + Shikimate <=> ADP + Shikimate 3-phosphate (R02412, EC 2.7.1.71). Catalysed by shikimate kinase: MycrhN_5392.
Step 6: Shikimate 3-phosphate => 5-O-(1-Carboxyvinyl)-3-phosphoshikimate. Phosphoenolpyruvate + Shikimate 3-phosphate <=> Orthophosphate + 5-O-(1-Carboxyvinyl)-3-phosphoshikimate (R03460, EC 2.5.1.19). Catalysed by 3-phosphoshikimate 1-carboxyvinyltransferase: MycrhN_0379.
Step 7: 5-O-(1-Carboxyvinyl)-3-phosphoshikimate => Chorismate. 5-O-(1-Carboxyvinyl)-3-phosphoshikimate <=> Chorismate + Orthophosphate (R01714, EC 4.2.3.5). Catalysed by chorismate synthase: MycrhN_5393.

Tryptophan biosynthesis, chorismate => tryptophan (module M00023, complete in this genome):
Step 1: Chorismate => Anthranilate. Chorismate + Ammonia <=> Anthranilate + Pyruvate + H2O (R00985, EC 4.1.3.27). Catalysed by anthranilate synthase component I: MycrhN_2384, MycrhN_5210; anthranilate synthase component II: MycrhN_2385. Alternatively: Chorismate + L-Glutamine <=> Anthranilate + Pyruvate + L-Glutamate (R00986, EC 4.1.3.27). Catalysed by anthranilate synthase component I: MycrhN_2384, MycrhN_5210; anthranilate synthase component II: MycrhN_2385.
Step 2: Anthranilate => N-(5-Phospho-D-ribosyl)anthranilate. N-(5-Phospho-D-ribosyl)anthranilate + Diphosphate <=> Anthranilate + 5-Phospho-alpha-D-ribose 1-diphosphate (R01073, EC 2.4.2.18). Catalysed by anthranilate phosphoribosyltransferase: MycrhN_4519.
Step 3: N-(5-Phospho-D-ribosyl)anthranilate <=> 1-(2-Carboxyphenylamino)-1-deoxy-D-ribulose 5-phosphate (R03509, EC 5.3.1.24). Catalysed by phosphoribosyl isomerase A: MycrhN_5218.
Step 4: 1-(2-Carboxyphenylamino)-1-deoxy-D-ribulose 5-phosphate => Indoleglycerol phosphate. 1-(2-Carboxyphenylamino)-1-deoxy-D-ribulose 5-phosphate <=> Indoleglycerol phosphate + CO2 + H2O (R03508, EC 4.1.1.48). Catalysed by indole-3-glycerol phosphate synthase: MycrhN_5208.
Step 5: Indoleglycerol phosphate => L-Tryptophan. L-Serine + Indoleglycerol phosphate <=> L-Tryptophan + D-Glyceraldehyde 3-phosphate + H2O (R02722, EC 4.2.1.20). Catalysed by tryptophan synthase alpha chain: MycrhN_5206; tryptophan synthase beta chain: MycrhN_5207.

Glycolysis, core module involving three-carbon compounds (module M00002, complete in this genome):
Step 1: Glycerone phosphate <=> D-Glyceraldehyde 3-phosphate. D-Glyceraldehyde 3-phosphate <=> Glycerone phosphate (R01015, EC 5.3.1.1). Catalysed by triosephosphate isomerase (TIM): MycrhN_5332.
Step 2: D-Glyceraldehyde 3-phosphate <=> 3-Phospho-D-glyceroyl phosphate. D-Glyceraldehyde 3-phosphate + Orthophosphate + NAD+ <=> 3-Phospho-D-glyceroyl phosphate + NADH + H+ (R01061, EC 1.2.1.12). Catalysed by glyceraldehyde 3-phosphate dehydrogenase (phosphorylating): MycrhN_0027, MycrhN_5334.
Step 3: 3-Phospho-D-glyceroyl phosphate <=> 3-Phospho-D-glycerate. ATP + 3-Phospho-D-glycerate <=> ADP + 3-Phospho-D-glyceroyl phosphate (R01512, EC 2.7.2.3). Catalysed by phosphoglycerate kinase: MycrhN_5333.
Step 4: 3-Phospho-D-glycerate <=> 2-Phospho-D-glycerate. 2-Phospho-D-glycerate <=> 3-Phospho-D-glycerate (R01518, EC 5.4.2.11). Catalysed by 2,3-bisphosphoglycerate-dependent phosphoglycerate mutase: MycrhN_1121.
Step 5: 2-Phospho-D-glycerate <=> Phosphoenolpyruvate. 2-Phospho-D-glycerate <=> Phosphoenolpyruvate + H2O (R00658, EC 4.2.1.11). Catalysed by enolase 1/2/3: MycrhN_3423.
Step 6: Phosphoenolpyruvate => Pyruvate. ATP + Pyruvate <=> ADP + Phosphoenolpyruvate (R00200, EC 2.7.1.40). Catalysed by pyruvate kinase: MycrhN_4579.

Threonine biosynthesis, aspartate => homoserine => threonine (module M00018, complete in this genome):
Step 1: L-Aspartate => 4-Phospho-L-aspartate. Reaction R00480 (MycrhN_2086), as in step 1 of module M00016.
Step 2: 4-Phospho-L-aspartate => L-Aspartate 4-semialdehyde. Reaction R02291 (MycrhN_2087), as in step 2 of module M00016.
Step 3: L-Aspartate 4-semialdehyde => L-Homoserine. L-Homoserine + NAD+ <=> L-Aspartate 4-semialdehyde + NADH + H+ (R01773, EC 1.1.1.3). Catalysed by homoserine dehydrogenase: MycrhN_3817. Alternatively: L-Homoserine + NADP+ <=> L-Aspartate 4-semialdehyde + NADPH + H+ (R01775, EC 1.1.1.3). Catalysed by homoserine dehydrogenase: MycrhN_3817.
Step 4: L-Homoserine => O-Phospho-L-homoserine. ATP + L-Homoserine <=> ADP + O-Phospho-L-homoserine (R01771, EC 2.7.1.39). Catalysed by homoserine kinase: MycrhN_3819.
Step 5: O-Phospho-L-homoserine => L-Threonine. O-Phospho-L-homoserine + H2O <=> L-Threonine + Orthophosphate (R01466, EC 4.2.3.1). Catalysed by threonine synthase: MycrhN_3818.

Ornithine biosynthesis, glutamate => ornithine (module M00028, complete in this genome):
Step 1: L-Glutamate => N-Acetyl-L-glutamate. Acetyl-CoA + L-Glutamate <=> CoA + N-Acetyl-L-glutamate (R00259, EC 2.3.1.1). Catalysed by amino-acid N-acetyltransferase: MycrhN_5627; glutamate N-acetyltransferase / amino-acid N-acetyltransferase: MycrhN_4661; N-acetylglutamate synthase: MycrhN_1241.
Step 2: N-Acetyl-L-glutamate => N-Acetyl-L-glutamate 5-phosphate. ATP + N-Acetyl-L-glutamate <=> ADP + N-Acetyl-L-glutamate 5-phosphate (R02649, EC 2.7.2.8). Catalysed by acetylglutamate kinase: MycrhN_4662.
Step 3: N-Acetyl-L-glutamate 5-phosphate => N-Acetyl-L-glutamate 5-semialdehyde. N-Acetyl-L-glutamate 5-semialdehyde + Orthophosphate + NADP+ <=> N-Acetyl-L-glutamate 5-phosphate + NADPH + H+ (R03443, EC 1.2.1.38). Catalysed by N-acetyl-gamma-glutamyl-phosphate reductase: MycrhN_4660.
Step 4: N-Acetyl-L-glutamate 5-semialdehyde => N-Acetylornithine. N-Acetylornithine + 2-Oxoglutarate <=> N-Acetyl-L-glutamate 5-semialdehyde + L-Glutamate (R02283, EC 2.6.1.11). Catalysed by acetylornithine/N-succinyldiaminopimelate aminotransferase: MycrhN_4663.
Step 5: N-Acetylornithine => L-Ornithine. N-Acetylornithine + L-Glutamate <=> L-Ornithine + N-Acetyl-L-glutamate (R02282, EC 2.3.1.35). Catalysed by glutamate N-acetyltransferase / amino-acid N-acetyltransferase: MycrhN_4661.

Pentose phosphate pathway, non-oxidative phase, fructose-6P => ribose-5P (module M00007, complete in this genome):
Step 1: D-Fructose 6-phosphate + D-Glyceraldehyde 3-phosphate <=> D-Erythrose 4-phosphate + D-Xylulose 5-phosphate (R01067, EC 2.2.1.1). Catalysed by transketolase: MycrhN_5317.
Step 2: D-Erythrose 4-phosphate + D-Fructose 6-phosphate <=> Sedoheptulose 7-phosphate + D-Glyceraldehyde 3-phosphate. Sedoheptulose 7-phosphate + D-Glyceraldehyde 3-phosphate <=> D-Erythrose 4-phosphate + D-Fructose 6-phosphate (R08575, EC 2.2.1.2). Catalysed by transaldolase: MycrhN_0183, MycrhN_5318.
Step 3: Sedoheptulose 7-phosphate + D-Glyceraldehyde 3-phosphate <=> D-Ribose 5-phosphate + D-Xylulose 5-phosphate (R01641, EC 2.2.1.1). Catalysed by transketolase: MycrhN_5317.
Step 4: D-Xylulose 5-phosphate <=> D-Ribulose 5-phosphate. D-Ribulose 5-phosphate <=> D-Xylulose 5-phosphate (R01529, EC 5.1.3.1). Catalysed by ribulose-phosphate 3-epimerase: MycrhN_5358.
Step 5: D-Ribulose 5-phosphate <=> D-Ribose 5-phosphate. D-Ribose 5-phosphate <=> D-Ribulose 5-phosphate (R01056, EC 5.3.1.6). Catalysed by ribose 5-phosphate isomerase B: MycrhN_4124.

Serine biosynthesis, glycerate-3P => serine (module M00020, complete in this genome):
Step 1: 3-Phospho-D-glycerate <=> 3-Phosphonooxypyruvate. 3-Phospho-D-glycerate + NAD+ <=> 3-Phosphonooxypyruvate + NADH + H+ (R01513, EC 1.1.1.95). Catalysed by D-3-phosphoglycerate dehydrogenase / 2-oxoglutarate reductase: MycrhN_0662, MycrhN_5919, MycrhN_6178.
Step 2: 3-Phosphonooxypyruvate <=> O-Phospho-L-serine. O-Phospho-L-serine + 2-Oxoglutarate <=> 3-Phosphonooxypyruvate + L-Glutamate (R04173, EC 2.6.1.52). Catalysed by phosphoserine aminotransferase: MycrhN_2645.
Step 3: O-Phospho-L-serine => L-Serine. O-Phospho-L-serine + H2O <=> L-Serine + Orthophosphate (R00582, EC 3.1.3.3). Catalysed by phosphoserine phosphatase: MycrhN_5973.

Citrate cycle, first carbon oxidation, oxaloacetate => 2-oxoglutarate (module M00010, complete in this genome):
Step 1: Oxaloacetate + Acetyl-CoA => Citrate. Citrate + CoA <=> Acetyl-CoA + H2O + Oxaloacetate (R00351, EC 2.3.3.1). Catalysed by citrate synthase: MycrhN_2654, MycrhN_2658.
Step 2: Citrate => Isocitrate. Citrate <=> cis-Aconitate + H2O (R01325, EC 4.2.1.3). Catalysed by aconitate hydratase: MycrhN_0168, MycrhN_5289. Then: Isocitrate <=> cis-Aconitate + H2O (R01900, EC 4.2.1.3). Catalysed by aconitate hydratase: MycrhN_0168, MycrhN_5289. Alternatively: Citrate <=> Isocitrate (R01324, EC 4.2.1.3). Catalysed by aconitate hydratase: MycrhN_0168, MycrhN_5289.
Step 3: Isocitrate => 2-Oxoglutarate. Isocitrate + NADP+ <=> Oxalosuccinate + NADPH + H+ (R01899, EC 1.1.1.42). Catalysed by isocitrate dehydrogenase: MycrhN_0518. Then: Oxalosuccinate <=> 2-Oxoglutarate + CO2 (R00268, EC 1.1.1.42). Catalysed by isocitrate dehydrogenase: MycrhN_0518. Alternatively: Isocitrate + NADP+ <=> 2-Oxoglutarate + CO2 + NADPH + H+ (R00267, EC 1.1.1.42). Catalysed by isocitrate dehydrogenase: MycrhN_0518.

Proline biosynthesis, glutamate => proline (module M00015, complete in this genome):
Step 1: L-Glutamate => L-Glutamyl 5-phosphate. ATP + L-Glutamate <=> ADP + L-Glutamyl 5-phosphate (R00239, EC 2.7.2.11). Catalysed by glutamate 5-kinase: MycrhN_4216.
Step 2: L-Glutamyl 5-phosphate => L-Glutamate 5-semialdehyde. L-Glutamate 5-semialdehyde + Orthophosphate + NADP+ <=> L-Glutamyl 5-phosphate + NADPH + H+ (R03313, EC 1.2.1.41). Catalysed by glutamate-5-semialdehyde dehydrogenase: MycrhN_4227.
Step 3: L-Glutamate 5-semialdehyde => (S)-1-Pyrroline-5-carboxylate. L-Glutamate 5-semialdehyde <=> (S)-1-Pyrroline-5-carboxylate + H2O (R03314). Non-enzymatic.
Step 4: (S)-1-Pyrroline-5-carboxylate => L-Proline. L-Proline + NADP+ <=> (S)-1-Pyrroline-5-carboxylate + NADPH + H+ (R01251, EC 1.5.1.2). Catalysed by pyrroline-5-carboxylate reductase: MycrhN_1112.

Arginine biosynthesis, ornithine => arginine (module M00844, complete in this genome):
Step 1: Carbamoyl phosphate + L-Ornithine => L-Citrulline. Carbamoyl phosphate + L-Ornithine <=> Orthophosphate + L-Citrulline (R01398, EC 2.1.3.3). Catalysed by ornithine carbamoyltransferase: MycrhN_4664.
Step 2: L-Citrulline + L-Aspartate => N-(L-Arginino)succinate. ATP + L-Citrulline + L-Aspartate <=> AMP + Diphosphate + N-(L-Arginino)succinate (R01954, EC 6.3.4.5). Catalysed by argininosuccinate synthase: MycrhN_4666.
Step 3: N-(L-Arginino)succinate => L-Arginine + Fumarate. N-(L-Arginino)succinate <=> Fumarate + L-Arginine (R01086, EC 4.3.2.1). Catalysed by argininosuccinate lyase: MycrhN_2907, MycrhN_2930, MycrhN_4667.

Cysteine biosynthesis, homocysteine + serine => cysteine (module M00338, complete in this genome):
Step 1: L-Serine + L-Homocysteine => L-Cystathionine. L-Serine + L-Homocysteine <=> L-Cystathionine + H2O (R01290, EC 4.2.1.22). Catalysed by cystathionine beta-synthase: MycrhN_3513.
Step 2: L-Cystathionine => L-Cysteine. L-Cystathionine + H2O <=> L-Cysteine + Ammonia + 2-Oxobutanoate (R01001, EC 4.4.1.1). Catalysed by cystathionine gamma-lyase: MycrhN_5889.

Methionine biosynthesis, aspartate => homoserine => methionine (module M00017, partly present):
Step 1: L-Aspartate => 4-Phospho-L-aspartate. Reaction R00480 (MycrhN_2086), as in step 1 of module M00016.
Step 2: 4-Phospho-L-aspartate => L-Aspartate 4-semialdehyde. Reaction R02291 (MycrhN_2087), as in step 2 of module M00016.
Step 3: L-Aspartate 4-semialdehyde => L-Homoserine. Reaction R01773 (MycrhN_3817), as in step 3 of module M00018. Alternatively: Reaction R01775 (MycrhN_3817), as in step 3 of module M00018.
Step 4: L-Homoserine => O-Succinyl-L-homoserine. Succinyl-CoA + L-Homoserine <=> CoA + O-Succinyl-L-homoserine (R01777, EC 2.3.1.46). Catalysed by homoserine O-acetyltransferase/O-succinyltransferase: MycrhN_0520.
Step 5: O-Succinyl-L-homoserine => L-Cystathionine. O-Succinyl-L-homoserine + L-Cysteine <=> L-Cystathionine + Succinate (R03260, EC 2.5.1.48). Catalysed by cystathionine gamma-synthase: MycrhN_3518.
Step 6: From the product of step 3: L-Homoserine => O-Phospho-L-homoserine. Reaction R01771 (MycrhN_3819), as in step 4 of module M00018.
Step 7: O-Phospho-L-homoserine => L-Cystathionine. Reaction R13363. No gene is listed for this step.
Step 8: L-Cystathionine => L-Homocysteine. Reaction R01286. No gene is listed for this step.
Step 9: L-Homocysteine => L-Methionine. 5-Methyltetrahydrofolate + L-Homocysteine <=> Tetrahydrofolate + L-Methionine (R00946, EC 2.1.1.13). Catalysed by 5-methyltetrahydrofolate--homocysteine methyltransferase: MycrhN_5125. Alternatively: 5-Methyltetrahydropteroyltri-L-glutamate + L-Homocysteine <=> Tetrahydropteroyltri-L-glutamate + L-Methionine (R04405, EC 2.1.1.14). Catalysed by 5-methyltetrahydropteroyltriglutamate--homocysteine methyltransferase: MycrhN_0167.

Phenylalanine biosynthesis, chorismate => phenylpyruvate => phenylalanine (module M00024, partly present):
Step 1: Chorismate <=> Prephenate (R01715, EC 5.4.99.5). Catalysed by chorismate mutase: MycrhN_3305, MycrhN_3311.
Step 2: Prephenate => Phenylpyruvate. Prephenate <=> Phenylpyruvate + H2O + CO2 (R01373, EC 4.2.1.51). Catalysed by prephenate dehydratase: MycrhN_1920.
Step 3: Phenylpyruvate => L-Phenylalanine. L-Phenylalanine + 2-Oxoglutarate <=> Phenylpyruvate + L-Glutamate (R00694, EC 2.6.1.9). Catalysed by histidinol-phosphate aminotransferase: MycrhN_0649, MycrhN_1980, MycrhN_4453, MycrhN_5221.

Tyrosine biosynthesis, chorismate => HPP => tyrosine (module M00025, partly present):
Step 1: Chorismate => Prephenate. Reaction R01715 (MycrhN_3305, MycrhN_3311), as in step 1 of module M00024.
Step 2: Prephenate => 3-(4-Hydroxyphenyl)pyruvate. Prephenate + NAD+ <=> 3-(4-Hydroxyphenyl)pyruvate + CO2 + NADH + H+ (R01728, EC 1.3.1.12). Catalysed by prephenate dehydrogenase: MycrhN_2001.
Step 3: 3-(4-Hydroxyphenyl)pyruvate => L-Tyrosine. L-Tyrosine + 2-Oxoglutarate <=> 3-(4-Hydroxyphenyl)pyruvate + L-Glutamate (R00734, EC 2.6.1.9). Catalysed by histidinol-phosphate aminotransferase: MycrhN_0649, MycrhN_1980, MycrhN_4453, MycrhN_5221.

Isoleucine biosynthesis, pyruvate => 2-oxobutanoate (module M00535, partly present):
Step 1: Pyruvate => (R)-2-Methylmalate. Reaction R07399. No gene is listed for this step.
Step 2: (R)-2-Methylmalate => 2-Methylmaleate. (R)-2-Methylmalate <=> 2-Methylmaleate + H2O (R03896, EC 4.2.1.35). Catalysed by 3-isopropylmalate/(R)-2-methylmalate dehydratase large subunit: MycrhN_5896; 3-isopropylmalate/(R)-2-methylmalate dehydratase small subunit: MycrhN_5895.
Step 3: 2-Methylmaleate => D-erythro-3-Methylmalate. 2-Methylmaleate + H2O <=> D-erythro-3-Methylmalate (R03898, EC 4.2.1.35). Catalysed by 3-isopropylmalate/(R)-2-methylmalate dehydratase large subunit: MycrhN_5896; 3-isopropylmalate/(R)-2-methylmalate dehydratase small subunit: MycrhN_5895.
Step 4: D-erythro-3-Methylmalate => 2-Oxobutanoate. 2-Oxobutanoate + CO2 + NADH + H+ <=> D-erythro-3-Methylmalate + NAD+ (R00994, EC 1.1.1.85). Catalysed by 3-isopropylmalate dehydrogenase: MycrhN_5918.

Formaldehyde assimilation, ribulose monophosphate pathway (module M00345, partly present):
Step 1: D-Ribulose 5-phosphate + Formaldehyde <=> D-arabino-Hex-3-ulose 6-phosphate. Reaction R05338. No gene is listed for this step.
Step 2: D-arabino-Hex-3-ulose 6-phosphate <=> D-Fructose 6-phosphate. Reaction R05339. No gene is listed for this step.
Step 3: D-Fructose 6-phosphate <=> D-Fructose 1,6-bisphosphate. ATP + D-Fructose 6-phosphate <=> ADP + D-Fructose 1,6-bisphosphate (R00756, EC 2.7.1.11). Catalysed by 6-phosphofructokinase 2: MycrhN_0035; ATP-dependent phosphofructokinase / diphosphate-dependent phosphofructokinase: MycrhN_5934.
Step 4: D-Fructose 1,6-bisphosphate <=> D-Glyceraldehyde 3-phosphate. D-Fructose 1,6-bisphosphate <=> Glycerone phosphate + D-Glyceraldehyde 3-phosphate (R01068, EC 4.1.2.13). Catalysed by fructose-bisphosphate aldolase, class I: MycrhN_4628; fructose-bisphosphate aldolase, class II: MycrhN_1317.

Further reactions:
- L-Threonine => 2-Oxobutanoate. L-Threonine <=> 2-Oxobutanoate + Ammonia (R00996, EC 4.3.1.19). Catalysed by threonine dehydratase: MycrhN_4936, MycrhN_5246.
- L-Methionine => S-Adenosyl-L-methionine. Orthophosphate + Diphosphate + S-Adenosyl-L-methionine <=> ATP + L-Methionine + H2O (R00177, EC 2.5.1.6). Catalysed by S-adenosylmethionine synthetase: MycrhN_5367.
- S-Adenosyl-L-homocysteine => S-Ribosyl-L-homocysteine. S-Adenosyl-L-homocysteine + H2O <=> S-Ribosyl-L-homocysteine + Adenine (R00194, EC 3.2.2.9). Catalysed by adenosylhomocysteine nucleosidase: MycrhN_4618.
- L-Arginine => L-Ornithine + Urea. L-Arginine + H2O <=> L-Ornithine + Urea (R00551, EC 3.5.3.1). Catalysed by arginase: MycrhN_5796.
- L-Arogenate => L-Phenylalanine. L-Arogenate <=> L-Phenylalanine + H2O + CO2 (R00691, EC 4.2.1.51). Catalysed by prephenate dehydratase: MycrhN_1920.
- O-Acetyl-L-serine + Hydrogen sulfide => L-Cysteine. O-Acetyl-L-serine + Hydrogen sulfide <=> L-Cysteine + Acetate (R00897, EC 2.5.1.47). Catalysed by cysteine synthase: MycrhN_0561.
- D-Ribose 5-phosphate => 5-Phospho-alpha-D-ribose 1-diphosphate. ATP + D-Ribose 5-phosphate <=> AMP + 5-Phospho-alpha-D-ribose 1-diphosphate (R01049, EC 2.7.6.1). Catalysed by ribose-phosphate pyrophosphokinase: MycrhN_3415.
- Pyruvate => Oxaloacetate. ATP + Pyruvate + HCO3- <=> ADP + Orthophosphate + Oxaloacetate (R00344, EC 6.4.1.1). Catalysed by pyruvate carboxylase: MycrhN_5874.
- 3-Methyl-2-oxobutanoic acid => alpha-Isopropylmalate. alpha-Isopropylmalate + CoA <=> Acetyl-CoA + 3-Methyl-2-oxobutanoic acid + H2O (R01213, EC 2.3.3.13). Catalysed by 2-isopropylmalate synthase: MycrhN_2077.
- alpha-Isopropylmalate => (2R,3S)-3-Isopropylmalate. (2R,3S)-3-Isopropylmalate <=> alpha-Isopropylmalate (R10170, EC 4.2.1.33). Catalysed by 3-isopropylmalate/(R)-2-methylmalate dehydratase large subunit: MycrhN_5896; 3-isopropylmalate/(R)-2-methylmalate dehydratase small subunit: MycrhN_5895.
- (2R,3S)-3-Isopropylmalate => 4-Methyl-2-oxopentanoate. (2R,3S)-3-Isopropylmalate + NAD+ <=> 4-Methyl-2-oxopentanoate + CO2 + NADH + H+ (R10052, EC 1.1.1.85). Catalysed by 3-isopropylmalate dehydrogenase: MycrhN_5918.
- L-Aspartate => L-Asparagine. ATP + L-Aspartate + L-Glutamine + H2O <=> AMP + Diphosphate + L-Asparagine + L-Glutamate (R00578, EC 6.3.5.4). Catalysed by asparagine synthase (glutamine-hydrolysing): MycrhN_0834, MycrhN_4510, MycrhN_5702.
- L-Glutamate => L-Glutamine. ATP + L-Glutamate + Ammonia <=> ADP + Orthophosphate + L-Glutamine (R00253, EC 6.3.1.2). Catalysed by glutamine synthetase: MycrhN_2083, MycrhN_4144, MycrhN_4300, MycrhN_4480, MycrhN_4485, MycrhN_4889, MycrhN_5700.
- L-Glutamine => L-Glutamate. 2 L-Glutamate + NADP+ <=> L-Glutamine + 2-Oxoglutarate + NADPH + H+ (R00114, EC 1.4.1.13). Catalysed by glutamate synthase (NADPH) large chain: MycrhN_2493, MycrhN_4577; glutamate synthase (NADPH) small chain: MycrhN_2494, MycrhN_4578.
- L-Threonine <=> Glycine. L-Threonine <=> Glycine + Acetaldehyde (R00751, EC 4.1.2.48). Catalysed by threonine aldolase: MycrhN_2037.
- Glycine <=> L-Serine. 5,10-Methylenetetrahydrofolate + Glycine + H2O <=> Tetrahydrofolate + L-Serine (R00945, EC 2.1.2.1). Catalysed by glycine hydroxymethyltransferase: MycrhN_3533.
- L-Serine => Pyruvate. L-Serine <=> Pyruvate + Ammonia (R00220, EC 4.3.1.19). Catalysed by threonine dehydratase: MycrhN_4936, MycrhN_5246.
- 2-Oxoglutarate <=> L-Glutamate. L-Alanine + 2-Oxoglutarate <=> Pyruvate + L-Glutamate (R00258, EC 2.6.1.2). Catalysed by alanine-synthesizing transaminase: MycrhN_1356.
- (S)-1-Pyrroline-5-carboxylate => L-Proline. L-Proline + NAD+ <=> (S)-1-Pyrroline-5-carboxylate + NADH + H+ (R01248, EC 1.5.1.2). Catalysed by pyrroline-5-carboxylate reductase: MycrhN_1112.
- O-Phospho-L-serine => L-Cysteine. O-Phospho-L-serine + Hydrogen sulfide <=> L-Cysteine + Orthophosphate (R07274, EC 2.5.1.47). Catalysed by cysteine synthase: MycrhN_0561.
- L-Histidinol => L-Histidine. L-Histidinol + 2 NAD+ + H2O <=> L-Histidine + 2 NADH + 2 H+ (R01158, EC 1.1.1.23). Catalysed by histidinol dehydrogenase: MycrhN_5222.
- L-Leucine <=> 4-Methyl-2-oxopentanoate. L-Leucine + 2-Oxoglutarate <=> 4-Methyl-2-oxopentanoate + L-Glutamate (R01090, EC 2.6.1.42). Catalysed by branched-chain amino acid aminotransferase: MycrhN_2394, MycrhN_4498.

Modules complete in this genome:
- Valine/isoleucine biosynthesis, pyruvate => valine / 2-oxobutanoate => isoleucine (M00019)
- Serine biosynthesis, glycerate-3P => serine (M00020)
- Shikimate pathway, phosphoenolpyruvate + erythrose-4P => chorismate (M00022)
- Tryptophan biosynthesis, chorismate => tryptophan (M00023)
- Histidine biosynthesis, PRPP => histidine (M00026)
- Ornithine biosynthesis, glutamate => ornithine (M00028)
- Cysteine biosynthesis, homocysteine + serine => cysteine (M00338)
- Citrate cycle, first carbon oxidation, oxaloacetate => 2-oxoglutarate (M00010)
- Glycolysis, core module involving three-carbon compounds (M00002)
- PRPP biosynthesis, ribose-5P => PRPP (M00005)
- Pentose phosphate pathway, non-oxidative phase, fructose-6P => ribose-5P (M00007)
- Proline biosynthesis, glutamate => proline (M00015)
- Lysine biosynthesis, succinyl-DAP pathway, aspartate => lysine (M00016)
- Threonine biosynthesis, aspartate => homoserine => threonine (M00018)
- Isoleucine biosynthesis, threonine => 2-oxobutanoate => isoleucine (M00570)
- Leucine biosynthesis, 2-oxoisovalerate => 2-oxoisocaproate (M00432)
- Arginine biosynthesis, ornithine => arginine (M00844)
